One subsystem of Model Exported from COBRA Toolbox (emilpaulitz/PCM), a genome-scale metabolic model of Arabidopsis thaliana: 6 reactions and 2 genes.

1. pyridoxine:NADP+ 4-oxidoreductase, EC 1.1.1.65
   Nicotinamide adenine dinucleotide phosphate + Pyridoxine <=> Nicotinamide adenine dinucleotide phosphate - reduced + H+, proton + Pyridoxal  (chloroplast)
   Genes: PLR1
   Note: Imported from aragem model, gpr from Uniprot

2. pyridoxamine-5'-phosphate:oxygen oxidoreductase (deaminating), EC 1.4.3.5
   H2O, water + O2, oxygen + H+, proton + Pyridoxamine phosphate => Ammonia + Hydrogen peroxide + Pyridoxal phosphate  (chloroplast)
   Genes: PPOX
   Note: Imported from aragem model, gpr from Uniprot

3. ATP:pyridoxal 5'-phosphotransferase, EC 2.7.1.35
   Adenosine 5-triphosphate + H+, proton + Pyridoxal => Adenosine 5-diphosphate + Pyridoxal phosphate  (chloroplast)
   Note: Imported from aragem model, gpr from Uniprot

4. ATP:pyridoxine 5'-phosphotransferase, EC 2.7.1.35
   Adenosine 5-triphosphate + H+, proton + Pyridoxine => Adenosine 5-diphosphate + Pyridoxine phosphate  (chloroplast)
   Note: Imported from aragem model, gpr from Uniprot

5. pyridoxine 5'-phosphate:oxygen oxidoreductase, EC 1.4.3.5
   O2, oxygen + Pyridoxine phosphate => Hydrogen peroxide + Pyridoxal phosphate  (chloroplast)
   Genes: PPOX
   Note: Imported from aragem model, gpr from Uniprot

6. ATP:pyridoxal 5'-phosphotransferase, EC 2.7.1.35
   Adenosine 5-triphosphate + H+, proton + Pyridoxamine => Adenosine 5-diphosphate + Pyridoxamine phosphate  (chloroplast)
   Note: Imported from aragem model, gpr from Uniprot

Subsystem: MetaCyc:pyridoxal 5'-phosphate salvage I